iEco1712_pan (laurashub/BMI206IndividualProject): Unassigned (part 1 of 2)
Organism: an organism or community that the file does not name
345 reactions and 50 genes.

reaction | equation | compartment | EC | gene rule | PMID
r_2HYOGS: predicted 2-hydroxyglutarate synthase (2-succinyl-5-enolpyruvyl-6-hydroxy-3-cyclohexene-1-carboxylate synthase) | Glyoxylate + H2O + Propanoyl-CoA -> 2-hydroxyglutarate + CoA + H+ | cytosol | - | ABE1d3a | -
r_6PGCNP: 6-phosphogluconate phosphatase | 6-Phospho-D-gluconate + H2O -> D-Gluconate + Phosphate | cytosol | - | ABE2f79 | -
r_ACONIS: aconitate isomerase (spontaneous) | trans-Aconitate <-> cis-Aconitate | cytosol | 5.3.3.7 | none (spontaneous) | -
r_ACONMT: Trans-aconitate methyltransferase | trans-Aconitate + S-Adenosyl-L-methionine -> E-3-carboxy-2-pentenedioate 6-methyl ester + S-Adenosyl-L-homocysteine | cytosol | - | ABE13ce | -
r_AHDODH: 7-alpha-hydroxysteroid dehydrogenase, NAD-dependent | 3-alpha,7-alpha,12-alpha-trihydroxy-5-beta-cholanate + NAD+ -> 3-alpha,12-alpha-dihydroxy-7-oxo-5-beta-cholanate + H+ + NADH | cytosol | - | ABE152b | -
r_ALPATE160PP: apolipoprotein N-acyltransferase (phosphatidylethanolamine, periplasm) | applipoprotein + phosphatidylethanolamine (dihexadecanoyl, n-C16:0) -> 2-Acyl-sn-glycero-3-phosphoethanolamine (n-C16:0) + lipoprotein | periplasm | - | ABE15e3 and ABE8ca | -
r_ALPATG160PP: apolipoprotein N-acyltransferase (phosphatidylglycerol, periplasm) | applipoprotein + Phosphatidylglycerol (dihexadecanoyl, n-C16:0) -> 2-Acyl-sn-glycero-3-phosphoglycerol (n-C16:0) + lipoprotein | periplasm | - | ABE15e3 and ABE8ca | -
r_ATPM: ATP maintenance requirement | ATP + H2O -> ADP + H+ + Phosphate | cytosol | - | NONE | -
r_BETALDHX: betaine-aldehyde dehydrogenase | Betaine aldehyde + H2O + NAD+ -> Glycine betaine + 2 H+ + NADH | cytosol | 1.2.1.8 | ABE430 | -
r_BETALDHY: betaine-aldehyde dehydrogenase | Betaine aldehyde + H2O + NADP+ -> Glycine betaine + 2 H+ + NADPH | cytosol | 1.2.1.8 | ABE430 | -
r_CAT: catalase | 2 Hydrogen peroxide -> 2 H2O + O2 | cytosol | 1.11.1.6 | (ABE1694) or (ABE3265) | -
r_CBMKR: Carbamate kinase | ATP + CO2 + Ammonium <-> ADP + Carbamoyl phosphate + 2 H+ | cytosol | 2.7.2.2 | (ABE6ff) or (ABE453) or (ABE24de) | -
r_CYANST: Cyanide sulfurtransferase | Hydrogen cyanide + Thiosulfate -> H+ + Sulfite + Thiocyanate | cytosol | 2.8.1.1 | ABE2bae | -
r_DHMPTPS: 6-pyruvoyl tetrahydrobiopterin synthase (PTPS) | dihydromonapterin-triphosphate <-> Inorganic triphosphate + 6-pyruvoyl tetrahydropterin | cytosol | - | ABE236c | -
r_DM_4HBA: Sink needed to allow 4-hydroxy-benzoate to leave system | 4-Hydroxy-benzyl alcohol [cytosol] -> 4-Hydroxy-benzyl alcohol [extracellular] | several | - | NONE | -
r_DM_5DRIB: Sink needed to allow 5'-deoxyribose to leave system | 5'-deoxyribose [cytosol] -> 5'-deoxyribose [extracellular] | several | - | NONE | -
r_DM_AACALD: Sink needed to allow aminoacetaldehyde to leave system | Aminoacetaldehyde [cytosol] -> Aminoacetaldehyde [extracellular] | several | - | NONE | -
r_DM_HMFURN: Sink needed to allow 4-hydroxy-5-methyl-3(2H)-furanone to leave system | 4-hydroxy-5-methyl-3(2H)-furanone [cytosol] -> 4-hydroxy-5-methyl-3(2H)-furanone [extracellular] | several | - | NONE | -
r_DOGDH: 2-deoxy-D-gluconate 3-dehydrogenase | 2-deoxygluconate + NAD+ <-> 3-dehydro-2-deoxy-D-gluconate + H+ + NADH | cytosol | - | ABE2472 | -
r_DSBAO1: DsbA protein reoxidation reaction (aerobic) | periplasmic protein disulfide isomerase I (reduced) [periplasm] + Ubiquinone-8 [cytosol] -> periplasmic protein disulfide isomerase I (oxidized) [periplasm] + Ubiquinol-8 [cytosol] | several | - | ABE313e and ABEf8b | -
r_DSBAO2: DsbA protein reoxidation reaction (anaerobic) | periplasmic protein disulfide isomerase I (reduced) [periplasm] + Menaquinone 8 [cytosol] -> periplasmic protein disulfide isomerase I (oxidized) [periplasm] + Menaquinol 8 [cytosol] | several | - | ABE313e and ABEf8b | -
r_EC_BIOMASS_IAF1260_WT_59P81M: wt biomass reaction | 0.000223 10-Formyltetrahydrofolate [cytosol] + 0.000223 2-Demethylmenaquinol 8 [cytosol] + 0.000223 5-Methyltetrahydrofolate [cytosol] + 0.000279 Acetyl-CoA [cytosol] + 0.000223 Adenosylcobalamin [cytosol] + 0.499149 L-Alanine [cytosol] + 0.000223 S-Adenosyl-L-methionine [cytosol] + 0.28742 L-Arginine [cytosol] + 0.234232 L-Asparagine [cytosol] + 0.234232 L-Aspartate [cytosol] + 59.9848 ATP [cytosol] + 0.004512 Calcium [cytosol] + 0.000223 chorismate [cytosol] + 0.004512 Chloride [cytosol] + 0.002944 cardiolipin (tetrahexadecanoyl, n-C16:0) [periplasm] + 0.00229 cardiolipin (tetrahexadec-9-enoyl, n-C16:1) [periplasm] + 0.00118 cardiolipin (tetraoctadec-11-enoyl, n-C18:1) [periplasm] + 0.000168 CoA [cytosol] + 0.003008 Co2+ [cytosol] + 0.008151 core oligosaccharide lipid A [cytosol] + 0.129799 CTP [cytosol] + 0.003008 Cu2+ [cytosol] + 0.088988 L-Cysteine [cytosol] + 0.024805 dATP [cytosol] + 0.025612 dCTP [cytosol] + 0.025612 dGTP [cytosol] + 0.024805 dTTP [cytosol] + 0.000223 Enterochelin [cytosol] + 0.000223 FAD [cytosol] + 0.006767 Fe2+ [cytosol] + 0.006767 Fe3+ [cytosol] + 0.255712 L-Glutamine [cytosol] + 0.255712 L-Glutamate [cytosol] + 0.595297 Glycine [cytosol] + 0.154187 glycogen [cytosol] + 0.000223 Reduced glutathione [cytosol] + 0.209121 GTP [cytosol] + 54.6129 H2O [cytosol] + 0.000223 Heme O [cytosol] + 0.092056 L-Histidine [cytosol] + 0.282306 L-Isoleucine [cytosol] + 0.169185 potassium [cytosol] + 0.437778 L-Leucine [cytosol] + 0.333448 L-Lysine [cytosol] + 3.1e-05 Malonyl-CoA [cytosol] + 0.149336 L-Methionine [cytosol] + 0.007519 magnesium [cytosol] + 0.000223 5,10-Methylenetetrahydrofolate [cytosol] + 0.003008 Mn2+ [cytosol] + 0.003008 Molybdate [cytosol] + 0.000223 Menaquinol 8 [cytosol] + 0.001345 two linked disacharide tripeptide murein units (uncrosslinked, middle of chain) [periplasm] + 0.000605 two disacharide linked murein units, tripeptide crosslinked tetrapeptide (A2pm->D-ala) (middle of chain) [periplasm] + 0.005381 two linked disacharide tetrapeptide murein units (uncrosslinked, middle of chain) [periplasm] + 0.005448 two disacharide linked murein units, tetrapeptide corsslinked tetrapeptide (A2pm->D-ala) (middle of chain) [periplasm] + 0.000673 three disacharide linked murein units (tetrapeptide crosslinked tetrapeptide (A2pm->D-ala) and tetrapeptide corsslinked tetrapeptide (A2pm->D-ala)) (middle of chain) [periplasm] + 0.001787 NAD+ [cytosol] + 4.5e-05 NADH [cytosol] + 0.000112 NADP+ [cytosol] + 0.000335 NADPH [cytosol] + 0.011279 Ammonium [cytosol] + 0.044164 phosphatidylethanolamine (dihexadecanoyl, n-C16:0) [cytosol] + 0.03435 phosphatidylethanolamine (dihexadec-9enoyl, n-C16:1) [cytosol] + 0.017704 phosphatidylethanolamine (dioctadec-11-enoyl, n-C18:1) [cytosol] + 0.010599 Phosphatidylglycerol (dihexadecanoyl, n-C16:0) [cytosol] + 0.008244 Phosphatidylglycerol (dihexadec-9-enoyl, n-C16:1) [cytosol] + 0.004249 Phosphatidylglycerol (dioctadec-11-enoyl, n-C18:1) [cytosol] + 0.180021 L-Phenylalanine [cytosol] + 0.000223 Protoheme [cytosol] + 0.214798 L-Proline [cytosol] + 0.03327 Putrescine [cytosol] + 0.000223 Pyridoxal 5'-phosphate [cytosol] + 0.000223 Ubiquinol-8 [cytosol] + 0.000223 Riboflavin [cytosol] + 0.209684 L-Serine [cytosol] + 0.000223 Siroheme [cytosol] + 0.00376 Sulfate [cytosol] + 0.006744 Spermidine [cytosol] + 9.8e-05 Succinyl-CoA [cytosol] + 0.000223 5,6,7,8-Tetrahydrofolate [cytosol] + 0.000223 Thiamine diphosphate [cytosol] + 0.246506 L-Threonine [cytosol] + 0.055234 L-Tryptophan [cytosol] + 0.133993 L-Tyrosine [cytosol] + 5.5e-05 Undecaprenyl diphosphate [cytosol] + 0.140101 UTP [cytosol] + 0.411184 L-Valine [cytosol] + 0.003008 Zinc [cytosol] -> 59.81 ADP [cytosol] + 59.81 H+ [cytosol] + 59.8062 Phosphate [cytosol] + 0.749831 Diphosphate [cytosol] | several | - | NONE | -
r_DSBCGT: DsbC:glutathione thiotransferase | protein disulfide isomerase II (oxidized) + 2 Reduced glutathione -> protein disulfide isomerase II (reduced) + Oxidized glutathione | periplasm | - | ABE2516 | -
r_DSBDR: DsbD reductase | fused thiol:disulfide interchange protein (oxidized) + Reduced thioredoxin -> fused thiol:disulfide interchange protein (reduced) + Oxidized thioredoxin | cytosol | - | (ABE3045 and ABE34e3) or (ABE2135 and ABE34e3) | -
r_DSBGGT: DsbG:glutathione thiotransferase | periplasmic disulfide isomerase/thiol-disulphide oxidase (oxidized) + 2 Reduced glutathione -> periplasmic disulfide isomerase/thiol-disulphide oxidase (reduced) + Oxidized glutathione | periplasm | - | ABE824 | -
r_EX_12PPD_R_E: (R)-Propane-1,2-diol exchange | (R)-Propane-1,2-diol (m_12ppd_r_e) <-> (R)-Propane-1,2-diol (m_12ppd_r_b) | extracellular | - | NONE | -
r_EX_12PPD_S_E: (S)-Propane-1,2-diol exchange | (S)-Propane-1,2-diol (m_12ppd_s_e) <-> (S)-Propane-1,2-diol (m_12ppd_s_b) | extracellular | - | NONE | -
r_EX_14GLUCAN_E: 1,4-alpha-D-glucan exchange | 1,4-alpha-D-glucan (m_14glucan_e) <-> 1,4-alpha-D-glucan (m_14glucan_b) | extracellular | - | NONE | -
r_EX_15DAP_E: 1,5-Diaminopentane exchange | 1,5-Diaminopentane (m_15dap_e) <-> 1,5-Diaminopentane (m_15dap_b) | extracellular | - | NONE | -
r_EX_23CAMP_E: 2',3'-Cyclic AMP exchange | 2',3'-Cyclic AMP (m_23camp_e) <-> 2',3'-Cyclic AMP (m_23camp_b) | extracellular | - | NONE | -
r_EX_23CCMP_E: 2',3'-Cyclic CMP exchange | 2',3'-Cyclic CMP (m_23ccmp_e) <-> 2',3'-Cyclic CMP (m_23ccmp_b) | extracellular | - | NONE | -
r_EX_23CGMP_E: 2',3'-Cyclic GMP exchange | 2',3'-Cyclic GMP (m_23cgmp_e) <-> 2',3'-Cyclic GMP (m_23cgmp_b) | extracellular | - | NONE | -
r_EX_23CUMP_E: 2',3'-Cyclic UMP exchange | 2',3'-Cyclic UMP (m_23cump_e) <-> 2',3'-Cyclic UMP (m_23cump_b) | extracellular | - | NONE | -
r_EX_23DAPPA_E: 2,3-diaminopropionate exchange | 2,3-diaminopropionate (m_23dappa_e) <-> 2,3-diaminopropionate (m_23dappa_b) | extracellular | - | NONE | -
r_EX_26DAP_M_E: meso-2,6-Diaminoheptanedioate exchange | meso-2,6-Diaminoheptanedioate (m_26dap_m_e) <-> meso-2,6-Diaminoheptanedioate (m_26dap_m_b) | extracellular | - | NONE | -
r_EX_2DDGLCN_E: 2-Dehydro-3-deoxy-D-gluconate exchange | 2-Dehydro-3-deoxy-D-gluconate (m_2ddglcn_e) <-> 2-Dehydro-3-deoxy-D-gluconate (m_2ddglcn_b) | extracellular | - | NONE | -
r_EX_34DHPAC_E: 3,4-Dihydroxyphenylacetaldehyde exchange | 3,4-Dihydroxyphenylacetaldehyde (m_34dhpac_e) <-> 3,4-Dihydroxyphenylacetaldehyde (m_34dhpac_b) | extracellular | - | NONE | -
r_EX_3AMP_E: 3'-AMP exchange | 3'-AMP (m_3amp_e) <-> 3'-AMP (m_3amp_b) | extracellular | - | NONE | -
r_EX_3CMP_E: 3'-cmp exchange | 3'-cmp (m_3cmp_e) <-> 3'-cmp (m_3cmp_b) | extracellular | - | NONE | -
r_EX_3GMP_E: 3'-GMP exchange | 3'-GMP (m_3gmp_e) <-> 3'-GMP (m_3gmp_b) | extracellular | - | NONE | -
r_EX_3HCINNM_E: 3-hydroxycinnamic acid exchange | 3-hydroxycinnamic acid (m_3hcinnm_e) <-> 3-hydroxycinnamic acid (m_3hcinnm_b) | extracellular | - | NONE | -
r_EX_3HPPPN_E: 3-(3-hydroxy-phenyl)propionate exchange | 3-(3-hydroxy-phenyl)propionate (m_3hpppn_e) <-> 3-(3-hydroxy-phenyl)propionate (m_3hpppn_b) | extracellular | - | NONE | -
r_EX_3UMP_E: 3'-UMP exchange | 3'-UMP (m_3ump_e) <-> 3'-UMP (m_3ump_b) | extracellular | - | NONE | -
r_EX_4ABUT_E: 4-Aminobutanoate exchange | 4-Aminobutanoate (m_4abut_e) <-> 4-Aminobutanoate (m_4abut_b) | extracellular | - | NONE | -
r_EX_4HOXPACD_E: 4-Hydroxyphenylacetaldehyde exchange | 4-Hydroxyphenylacetaldehyde (m_4hoxpacd_e) <-> 4-Hydroxyphenylacetaldehyde (m_4hoxpacd_b) | extracellular | - | NONE | -
r_EX_5DGLCN_E: 5-Dehydro-D-gluconate exchange | 5-Dehydro-D-gluconate (m_5dglcn_e) <-> 5-Dehydro-D-gluconate (m_5dglcn_b) | extracellular | - | NONE | -
r_EX_ACAC_E: Acetoacetate exchange | Acetoacetate (m_acac_e) <-> Acetoacetate (m_acac_b) | extracellular | - | NONE | -
r_EX_ACALD_E: Acetaldehyde exchange | Acetaldehyde (m_acald_e) <-> Acetaldehyde (m_acald_b) | extracellular | - | NONE | -
r_EX_ACGAL1P_E: N-Acetyl-D-galactosamine 1-phosphate exchange | N-Acetyl-D-galactosamine 1-phosphate (m_acgal1p_e) <-> N-Acetyl-D-galactosamine 1-phosphate (m_acgal1p_b) | extracellular | - | NONE | -
r_EX_ACGAL_E: N-Acetyl-D-galactosamine exchange | N-Acetyl-D-galactosamine (m_acgal_e) <-> N-Acetyl-D-galactosamine (m_acgal_b) | extracellular | - | NONE | -
r_EX_ACGAM1P_E: N-Acetyl-D-glucosamine 1-phosphate exchange | N-Acetyl-D-glucosamine 1-phosphate (m_acgam1p_e) <-> N-Acetyl-D-glucosamine 1-phosphate (m_acgam1p_b) | extracellular | - | NONE | -
r_EX_ACGAM_E: N-Acetyl-D-glucosamine exchange | N-Acetyl-D-glucosamine (m_acgam_e) <-> N-Acetyl-D-glucosamine (m_acgam_b) | extracellular | - | NONE | -
r_EX_ACMANA_E: N-Acetyl-D-mannosamine exchange | N-Acetyl-D-mannosamine (m_acmana_e) <-> N-Acetyl-D-mannosamine (m_acmana_b) | extracellular | - | NONE | -
r_EX_ACMUM_E: N-Acetylmuramate exchange | N-Acetylmuramate (m_acmum_e) <-> N-Acetylmuramate (m_acmum_b) | extracellular | - | NONE | -
r_EX_ACNAM_E: N-Acetylneuraminate exchange | N-Acetylneuraminate (m_acnam_e) <-> N-Acetylneuraminate (m_acnam_b) | extracellular | - | NONE | -
r_EX_ACOLIPA_E: 4-Amino-4-deoxy-L-arabinose modified core oligosaccharide lipid A exchange | 4-Amino-4-deoxy-L-arabinose modified core oligosaccharide lipid A (m_acolipa_e) <-> 4-Amino-4-deoxy-L-arabinose modified core oligosaccharide lipid A (m_acolipa_b) | extracellular | - | NONE | -
r_EX_ACSER_E: O-Acetyl-L-serine exchange | O-Acetyl-L-serine (m_acser_e) <-> O-Acetyl-L-serine (m_acser_b) | extracellular | - | NONE | -
r_EX_AC_E: Acetate exchange | Acetate (m_ac_e) <-> Acetate (m_ac_b) | extracellular | - | NONE | -
r_EX_ADE_E: Adenine exchange | Adenine (m_ade_e) <-> Adenine (m_ade_b) | extracellular | - | NONE | -
r_EX_ADN_E: Adenosine exchange | Adenosine (m_adn_e) <-> Adenosine (m_adn_b) | extracellular | - | NONE | -
r_EX_ADOCBL_E: Adenosylcobalamin exchange | Adenosylcobalamin (m_adocbl_e) <-> Adenosylcobalamin (m_adocbl_b) | extracellular | - | NONE | -
r_EX_AGM_E: Agmatine exchange | Agmatine (m_agm_e) <-> Agmatine (m_agm_b) | extracellular | - | NONE | -
r_EX_AG_E: silver exchange | silver (m_ag_e) <-> silver (m_ag_b) | extracellular | - | NONE | -
r_EX_AKG_E: 2-Oxoglutarate exchange | 2-Oxoglutarate (m_akg_e) <-> 2-Oxoglutarate (m_akg_b) | extracellular | - | NONE | -
r_EX_ALAALA_E: D-Alanyl-D-alanine exchange | D-Alanyl-D-alanine (m_alaala_e) <-> D-Alanyl-D-alanine (m_alaala_b) | extracellular | - | NONE | -
r_EX_ALA_B_E: beta-Alanine exchange | beta-Alanine (m_ala_b_e) <-> beta-Alanine (m_ala_b_b) | extracellular | - | NONE | -
r_EX_ALA_D_E: D-Alanine exchange | D-Alanine (m_ala_d_e) <-> D-Alanine (m_ala_d_b) | extracellular | - | NONE | -
r_EX_ALA_L_E: L-Alanine exchange | L-Alanine (m_ala_l_e) <-> L-Alanine (m_ala_l_b) | extracellular | - | NONE | -
r_EX_ALLTN_E: Allantoin exchange | Allantoin (m_alltn_e) <-> Allantoin (m_alltn_b) | extracellular | - | NONE | -
r_EX_ALL_D_E: D-Allose exchange | D-Allose (m_all_d_e) <-> D-Allose (m_all_d_b) | extracellular | - | NONE | -
r_EX_AMP_E: AMP exchange | AMP (m_amp_e) <-> AMP (m_amp_b) | extracellular | - | NONE | -
r_EX_ANHGM_E: N-Acetyl-D-glucosamine(anhydrous)N-Acetylmuramic acid exchange | N-Acetyl-D-glucosamine(anhydrous)N-Acetylmuramic acid (m_anhgm_e) <-> N-Acetyl-D-glucosamine(anhydrous)N-Acetylmuramic acid (m_anhgm_b) | extracellular | - | NONE | -
r_EX_ARAB_L_E: L-Arabinose exchange | L-Arabinose (m_arab_l_e) <-> L-Arabinose (m_arab_l_b) | extracellular | - | NONE | -
r_EX_ARBTN_E: aerobactin minus Fe3 exchange | aerobactin minus Fe3 (m_arbtn_e) <-> aerobactin minus Fe3 (m_arbtn_b) | extracellular | - | NONE | -
r_EX_ARBTN_FE3_E: Aerobactin exchange | Aerobactin (m_arbtn_fe3_e) <-> Aerobactin (m_arbtn_fe3_b) | extracellular | - | NONE | -
r_EX_ARG_L_E: L-Arginine exchange | L-Arginine (m_arg_l_e) <-> L-Arginine (m_arg_l_b) | extracellular | - | NONE | -
r_EX_ASCB_L_E: L-Ascorbate exchange | L-Ascorbate (m_ascb_l_e) <-> L-Ascorbate (m_ascb_l_b) | extracellular | - | NONE | -
r_EX_ASN_L_E: L-Asparagine exchange | L-Asparagine (m_asn_l_e) <-> L-Asparagine (m_asn_l_b) | extracellular | - | NONE | -
r_EX_ASO3_E: arsenite exchange | arsenite (m_aso3_e) <-> arsenite (m_aso3_b) | extracellular | - | NONE | -
r_EX_ASP_L_E: L-Aspartate exchange | L-Aspartate (m_asp_l_e) <-> L-Aspartate (m_asp_l_b) | extracellular | - | NONE | -
r_EX_BUTSO3_E: butanesulfonate exchange | butanesulfonate (m_butso3_e) <-> butanesulfonate (m_butso3_b) | extracellular | - | NONE | -
r_EX_BUT_E: Butyrate (n-C4:0) exchange | Butyrate (n-C4:0) (m_but_e) <-> Butyrate (n-C4:0) (m_but_b) | extracellular | - | NONE | -
r_EX_CA2_E: Calcium exchange | Calcium (m_ca2_e) <-> Calcium (m_ca2_b) | extracellular | - | NONE | -
r_EX_CBI_E: Cobinamide exchange | Cobinamide (m_cbi_e) <-> Cobinamide (m_cbi_b) | extracellular | - | NONE | -
r_EX_CBL1_E: Cob(I)alamin exchange | Cob(I)alamin (m_cbl1_e) <-> Cob(I)alamin (m_cbl1_b) | extracellular | - | NONE | -
r_EX_CD2_E: Cadmium exchange | Cadmium (m_cd2_e) <-> Cadmium (m_cd2_b) | extracellular | - | NONE | -
r_EX_CGLY_E: Cys-Gly exchange | Cys-Gly (m_cgly_e) <-> Cys-Gly (m_cgly_b) | extracellular | - | NONE | -
r_EX_CHOL_E: Choline exchange | Choline (m_chol_e) <-> Choline (m_chol_b) | extracellular | - | NONE | -
r_EX_CIT_E: Citrate exchange | Citrate (m_cit_e) <-> Citrate (m_cit_b) | extracellular | - | NONE | -
r_EX_CL_E: Chloride exchange | Chloride (m_cl_e) <-> Chloride (m_cl_b) | extracellular | - | NONE | -
r_EX_CMP_E: CMP exchange | CMP (m_cmp_e) <-> CMP (m_cmp_b) | extracellular | - | NONE | -
r_EX_CO2_E: CO2 exchange | CO2 (m_co2_e) <-> CO2 (m_co2_b) | extracellular | - | NONE | -
r_EX_COBALT2_E: Co2+ exchange | Co2+ (m_cobalt2_e) <-> Co2+ (m_cobalt2_b) | extracellular | - | NONE | -
r_EX_COLIPA_E: core oligosaccharide lipid A exchange | core oligosaccharide lipid A (m_colipa_e) <-> core oligosaccharide lipid A (m_colipa_b) | extracellular | - | NONE | -
r_EX_CPGN_E: coprogen exchange | coprogen (m_cpgn_e) <-> coprogen (m_cpgn_b) | extracellular | - | NONE | -
r_EX_CPGN_UN_E: coprogen unloaded (no Fe(III)) exchange | coprogen unloaded (no Fe(III)) (m_cpgn_un_e) <-> coprogen unloaded (no Fe(III)) (m_cpgn_un_b) | extracellular | - | NONE | -
r_EX_CRN_E: L-Carnitine exchange | L-Carnitine (m_crn_e) <-> L-Carnitine (m_crn_b) | extracellular | - | NONE | -
r_EX_CSN_E: Cytosine exchange | Cytosine (m_csn_e) <-> Cytosine (m_csn_b) | extracellular | - | NONE | -
r_EX_CU2_E: Cu2+ exchange | Cu2+ (m_cu2_e) <-> Cu2+ (m_cu2_b) | extracellular | - | NONE | -
r_EX_CU_E: Cu+ exchange | Cu+ (m_cu_e) <-> Cu+ (m_cu_b) | extracellular | - | NONE | -
r_EX_CYAN_E: Hydrogen cyanide exchange | Hydrogen cyanide (m_cyan_e) <-> Hydrogen cyanide (m_cyan_b) | extracellular | - | NONE | -
r_EX_CYNT_E: Cyanate exchange | Cyanate (m_cynt_e) <-> Cyanate (m_cynt_b) | extracellular | - | NONE | -
r_EX_CYS_D_E: D-Cysteine exchange | D-Cysteine (m_cys_d_e) <-> D-Cysteine (m_cys_d_b) | extracellular | - | NONE | -
r_EX_CYS_L_E: L-Cysteine exchange | L-Cysteine (m_cys_l_e) <-> L-Cysteine (m_cys_l_b) | extracellular | - | NONE | -
r_EX_CYTD_E: Cytidine exchange | Cytidine (m_cytd_e) <-> Cytidine (m_cytd_b) | extracellular | - | NONE | -
r_EX_DAD_2_E: Deoxyadenosine exchange | Deoxyadenosine (m_dad_2_e) <-> Deoxyadenosine (m_dad_2_b) | extracellular | - | NONE | -
r_EX_DAMP_E: dAMP exchange | dAMP (m_damp_e) <-> dAMP (m_damp_b) | extracellular | - | NONE | -
r_EX_DCA_E: Decanoate (n-C10:0) exchange | Decanoate (n-C10:0) (m_dca_e) <-> Decanoate (n-C10:0) (m_dca_b) | extracellular | - | NONE | -
r_EX_DCMP_E: dCMP exchange | dCMP (m_dcmp_e) <-> dCMP (m_dcmp_b) | extracellular | - | NONE | -
r_EX_DCYT_E: Deoxycytidine exchange | Deoxycytidine (m_dcyt_e) <-> Deoxycytidine (m_dcyt_b) | extracellular | - | NONE | -
r_EX_DDCA_E: Dodecanoate (n-C12:0) exchange | Dodecanoate (n-C12:0) (m_ddca_e) <-> Dodecanoate (n-C12:0) (m_ddca_b) | extracellular | - | NONE | -
r_EX_DGMP_E: dGMP exchange | dGMP (m_dgmp_e) <-> dGMP (m_dgmp_b) | extracellular | - | NONE | -
r_EX_DGSN_E: Deoxyguanosine exchange | Deoxyguanosine (m_dgsn_e) <-> Deoxyguanosine (m_dgsn_b) | extracellular | - | NONE | -
r_EX_DHA_E: Dihydroxyacetone exchange | Dihydroxyacetone (m_dha_e) <-> Dihydroxyacetone (m_dha_b) | extracellular | - | NONE | -
r_EX_DIMP_E: dIMP exchange | dIMP (m_dimp_e) <-> dIMP (m_dimp_b) | extracellular | - | NONE | -
r_EX_DIN_E: Deoxyinosine exchange | Deoxyinosine (m_din_e) <-> Deoxyinosine (m_din_b) | extracellular | - | NONE | -
r_EX_DMSO_E: Dimethyl sulfoxide exchange | Dimethyl sulfoxide (m_dmso_e) <-> Dimethyl sulfoxide (m_dmso_b) | extracellular | - | NONE | -
r_EX_DMS_E: Dimethyl sulfide exchange | Dimethyl sulfide (m_dms_e) <-> Dimethyl sulfide (m_dms_b) | extracellular | - | NONE | -
r_EX_DOPA_E: Dopamine exchange | Dopamine (m_dopa_e) <-> Dopamine (m_dopa_b) | extracellular | - | NONE | -
r_EX_DTMP_E: dTMP exchange | dTMP (m_dtmp_e) <-> dTMP (m_dtmp_b) | extracellular | - | NONE | -
r_EX_DUMP_E: dUMP exchange | dUMP (m_dump_e) <-> dUMP (m_dump_b) | extracellular | - | NONE | -
r_EX_DURI_E: Deoxyuridine exchange | Deoxyuridine (m_duri_e) <-> Deoxyuridine (m_duri_b) | extracellular | - | NONE | -
r_EX_ECA4COLIPA_E: (enterobacterial common antigen)x4 core oligosaccharide lipid A exchange | (enterobacterial common antigen)x4 core oligosaccharide lipid A (m_eca4colipa_e) <-> (enterobacterial common antigen)x4 core oligosaccharide lipid A (m_eca4colipa_b) | extracellular | - | NONE | -
r_EX_ENLIPA_E: phosphoethanolamine KDO(2)-lipid (A) exchange | phosphoethanolamine KDO(2)-lipid (A) (m_enlipa_e) <-> phosphoethanolamine KDO(2)-lipid (A) (m_enlipa_b) | extracellular | - | NONE | -
r_EX_ENTER_E: Enterochelin exchange | Enterochelin (m_enter_e) <-> Enterochelin (m_enter_b) | extracellular | - | NONE | -
r_EX_ETHA_E: Ethanolamine exchange | Ethanolamine (m_etha_e) <-> Ethanolamine (m_etha_b) | extracellular | - | NONE | -
r_EX_ETHSO3_E: ethanesulfonate exchange | ethanesulfonate (m_ethso3_e) <-> ethanesulfonate (m_ethso3_b) | extracellular | - | NONE | -
r_EX_ETOH_E: Ethanol exchange | Ethanol (m_etoh_e) <-> Ethanol (m_etoh_b) | extracellular | - | NONE | -
r_EX_F6P_E: D-fructose 6-phosphate exchange | D-Fructose 6-phosphate (m_f6p_e) <-> D-Fructose 6-phosphate (m_f6p_b) | extracellular | - | NONE | -
r_EX_FALD_E: Formaldehyde exchange | Formaldehyde (m_fald_e) <-> Formaldehyde (m_fald_b) | extracellular | - | NONE | -
r_EX_FE2_E: Fe2+ exchange | Fe2+ (m_fe2_e) <-> Fe2+ (m_fe2_b) | extracellular | - | NONE | -
r_EX_FE3DCIT_E: Fe(III)dicitrate exchange | Fe(III)dicitrate (m_fe3dcit_e) <-> Fe(III)dicitrate (m_fe3dcit_b) | extracellular | - | NONE | -
r_EX_FE3DHBZS_E: ferric 2,3-dihydroxybenzoylserine exchange | ferric 2,3-dihydroxybenzoylserine (m_fe3dhbzs_e) <-> ferric 2,3-dihydroxybenzoylserine (m_fe3dhbzs_b) | extracellular | - | NONE | -
r_EX_FE3HOX_E: Fe(III)hydroxamate exchange | Fe(III)hydroxamate (m_fe3hox_e) <-> Fe(III)hydroxamate (m_fe3hox_b) | extracellular | - | NONE | -
r_EX_FE3HOX_UN_E: Fe(III)hydoxamate, unloaded exchange | Fe(III)hydoxamate, unloaded (m_fe3hox_un_e) <-> Fe(III)hydoxamate, unloaded (m_fe3hox_un_b) | extracellular | - | NONE | -
r_EX_FE3_E: Fe3+ exchange | Fe3+ (m_fe3_e) <-> Fe3+ (m_fe3_b) | extracellular | - | NONE | -
r_EX_FECRM_E: Ferrichrome exchange | Ferrichrome (m_fecrm_e) <-> Ferrichrome (m_fecrm_b) | extracellular | - | NONE | -
r_EX_FECRM_UN_E: Ferrichrome minus Fe(III) exchange | Ferrichrome minus Fe(III) (m_fecrm_un_e) <-> Ferrichrome minus Fe(III) (m_fecrm_un_b) | extracellular | - | NONE | -
r_EX_FEENTER_E: Fe-enterobactin exchange | Fe-enterobactin (m_feenter_e) <-> Fe-enterobactin (m_feenter_b) | extracellular | - | NONE | -
r_EX_FEOXAM_E: ferroxamine exchange | ferroxamine (m_feoxam_e) <-> ferroxamine (m_feoxam_b) | extracellular | - | NONE | -
r_EX_FEOXAM_UN_E: ferroxamine minus Fe(3) exchange | ferroxamine minus Fe(3) (m_feoxam_un_e) <-> ferroxamine minus Fe(3) (m_feoxam_un_b) | extracellular | - | NONE | -
r_EX_FOR_E: Formate exchange | Formate (m_for_e) <-> Formate (m_for_b) | extracellular | - | NONE | -
r_EX_FRULYS_E: fructoselysine exchange | fructoselysine (m_frulys_e) <-> fructoselysine (m_frulys_b) | extracellular | - | NONE | -
r_EX_FRUUR_E: D-Fructuronate exchange | D-Fructuronate (m_fruur_e) <-> D-Fructuronate (m_fruur_b) | extracellular | - | NONE | -
r_EX_FRU_E: D-Fructose exchange | D-Fructose (m_fru_e) <-> D-Fructose (m_fru_b) | extracellular | - | NONE | -
r_EX_FUC_L_E: L-Fucose exchange | L-Fucose (m_fuc_l_e) <-> L-Fucose (m_fuc_l_b) | extracellular | - | NONE | -
r_EX_FUM_E: Fumarate exchange | Fumarate (m_fum_e) <-> Fumarate (m_fum_b) | extracellular | - | NONE | -
r_EX_G1P_E: D-Glucose 1-phosphate exchange | D-Glucose 1-phosphate (m_g1p_e) <-> D-Glucose 1-phosphate (m_g1p_b) | extracellular | - | NONE | -
r_EX_G3PC_E: sn-Glycero-3-phosphocholine exchange | sn-Glycero-3-phosphocholine (m_g3pc_e) <-> sn-Glycero-3-phosphocholine (m_g3pc_b) | extracellular | - | NONE | -
r_EX_G3PE_E: sn-Glycero-3-phosphoethanolamine exchange | sn-Glycero-3-phosphoethanolamine (m_g3pe_e) <-> sn-Glycero-3-phosphoethanolamine (m_g3pe_b) | extracellular | - | NONE | -
r_EX_G3PG_E: Glycerophosphoglycerol exchange | Glycerophosphoglycerol (m_g3pg_e) <-> Glycerophosphoglycerol (m_g3pg_b) | extracellular | - | NONE | -
r_EX_G3PI_E: sn-Glycero-3-phospho-1-inositol exchange | sn-Glycero-3-phospho-1-inositol (m_g3pi_e) <-> sn-Glycero-3-phospho-1-inositol (m_g3pi_b) | extracellular | - | NONE | -
r_EX_G3PS_E: Glycerophosphoserine exchange | Glycerophosphoserine (m_g3ps_e) <-> Glycerophosphoserine (m_g3ps_b) | extracellular | - | NONE | -
r_EX_G6P_E: D-Glucose 6-phosphate exchange | D-Glucose 6-phosphate (m_g6p_e) <-> D-Glucose 6-phosphate (m_g6p_b) | extracellular | - | NONE | -
r_EX_GAL1P_E: alpha-D-Galactose 1-phosphate exchange | alpha-D-Galactose 1-phosphate (m_gal1p_e) <-> alpha-D-Galactose 1-phosphate (m_gal1p_b) | extracellular | - | NONE | -
r_EX_GALCTN_D_E: D-Galactonate exchange | D-Galactonate (m_galctn_d_e) <-> D-Galactonate (m_galctn_d_b) | extracellular | - | NONE | -
r_EX_GALCTN_L_E: L-Galactonate exchange | L-Galactonate (m_galctn_l_e) <-> L-Galactonate (m_galctn_l_b) | extracellular | - | NONE | -
r_EX_GALCT_D_E: D-Galactarate exchange | D-Galactarate (m_galct_d_e) <-> D-Galactarate (m_galct_d_b) | extracellular | - | NONE | -
r_EX_GALT_E: Galactitol exchange | Galactitol (m_galt_e) <-> Galactitol (m_galt_b) | extracellular | - | NONE | -